Thiamine metabolism in Morganella morganii
Subsystem of Morganella_morganii_subsp_morganii_KT (opencobra/cobratoolbox), a genome-scale metabolic model of Morganella morganii. It holds 9 reactions and 8 genes.

- H2O + 5-amino-1-(5-phospho-D-ribosyl)imidazole → 0.5 O2 + phosphate + 4-Amino-5-hydroxymethyl-2-methylpyrimidine + glycolaldehyde in the cytosol. 4-amino-5-hydroxymethyl-2-methylpyrimidine synthetase, encoded by g.24411.CDS.3159.
- ATP + 4-Amino-5-hydroxymethyl-2-methylpyrimidine → H+ + ADP + 4-Amino-2-methyl-5-phosphomethylpyrimidine in the cytosol. hydroxymethylpyrimidine kinase (ATP) (EC 2.7.1.49), encoded by 1124991.3.peg.489.
- ATP + 4-Amino-2-methyl-5-phosphomethylpyrimidine → ADP + 2-Methyl-4-amino-5-hydroxymethylpyrimidine diphosphate in the cytosol. phosphomethylpyrimidine kinase (EC 2.7.4.7), encoded by 1124991.3.peg.489.
- H+ + 2-Methyl-4-amino-5-hydroxymethylpyrimidine diphosphate + 4-Methyl-5-(2-phosphoethyl)-thiazole → Diphosphate + Thiamin monophosphate in the cytosol. thiamine-phosphate diphosphorylase (EC 2.5.1.3), encoded by 1124991.3.peg.3358.
- ATP + Thiamin monophosphate → Thiamine diphosphate + ADP in the cytosol. thiamine-phosphate kinase (EC 2.7.4.16), encoded by g.24411.CDS.1395.
- H2O + NAD+ + 5-amino-1-(5-phospho-D-ribosyl)imidazole → 3 H+ + NADH + 4-Amino-2-methyl-5-phosphomethylpyrimidine + 2 Formate in the cytosol. 4-amino-2-methyl-5-phosphomethylpyrimidine synthetase, encoded by 1124991.3.peg.3359.
- ATP + L-cysteine + 1-deoxy-D-xylulose 5-phosphate + L-tyrosine → H2O + H+ + CO2 + AMP + Diphosphate + L-alanine + 4-Hydroxy-benzyl alcohol + 4-Methyl-5-(2-phosphoethyl)-thiazole in the cytosol. thiazole phosphate synthesis, encoded by 1124991.3.peg.3355.
- ATP + Thiamin → H+ + ADP + Thiamin monophosphate in the cytosol. thiamine kinase (EC 2.7.1.89), encoded by g.24411.CDS.2638.
- H2O + Thiamin → H+ + 4-Amino-5-hydroxymethyl-2-methylpyrimidine + 4-Methyl-5-(2-hydroxyethyl)-thiazole in the cytosol. thiaminase (EC 3.5.99.2), encoded by g.24411.CDS.417.

Genes: g.24411.CDS.3159, 1124991.3.peg.3359, 1124991.3.peg.489, 1124991.3.peg.3355, g.24411.CDS.2638, g.24411.CDS.417, g.24411.CDS.1395, 1124991.3.peg.3358